A KEGG organism pathway
Organism: Azospirillum thermophilum (Prokaryotes > Bacteria > Alphaproteobacteria > Azospirillum) (part 2 of 2)
Derived from the reference map by orthology, which does not show that the pathway is active here.

Reaction sequence 13 (genes listed for only part of it):
2. Malonyl-[acp] methyl ester => 3-Ketoglutaryl-[acp] methyl ester. Malonyl-[acp] methyl ester + Malonyl-[acyl-carrier protein] <=> 3-Ketoglutaryl-[acp] methyl ester + CO2 + Acyl-carrier protein (R10115, EC 2.3.1.179, 2.3.1.41). Catalysed by 3-oxoacyl-[acyl-carrier-protein] synthase I: DEW08_08435; 3-oxoacyl-[acyl-carrier-protein] synthase II: fabF (DEW08_07505), fabF (DEW08_13765).
3. 3-Ketoglutaryl-[acp] methyl ester => 3-Hydroxyglutaryl-[acp] methyl ester. 3-Ketoglutaryl-[acp] methyl ester + NADPH + H+ <=> 3-Hydroxyglutaryl-[acp] methyl ester + NADP+ (R10116, EC 1.1.1.100). Catalysed by 3-oxoacyl-[acyl-carrier protein] reductase: DEW08_00615, DEW08_04315, DEW08_08445, DEW08_12345, DEW08_13775, DEW08_23230, DEW08_25405, DEW08_26325, DEW08_29960.
4. 3-Hydroxyglutaryl-[acp] methyl ester => Enoylglutaryl-[acp] methyl ester. 3-Hydroxyglutaryl-[acp] methyl ester <=> Enoylglutaryl-[acp] methyl ester + H2O (R10117, EC 4.2.1.59). Catalysed by 3-hydroxyacyl-[acyl-carrier-protein] dehydratase: fabZ (DEW08_05910).
5. Enoylglutaryl-[acp] methyl ester => Glutaryl-[acp] methyl ester. Enoylglutaryl-[acp] methyl ester + NADPH + H+ <=> Glutaryl-[acp] methyl ester + NADP+ (R10118, EC 1.3.1.10). Catalysed by enoyl-[acyl-carrier protein] reductase I: DEW08_05195, DEW08_11865.
6. Glutaryl-[acp] methyl ester => 3-Ketopimeloyl-[acp] methyl ester. Glutaryl-[acp] methyl ester + Malonyl-[acyl-carrier protein] <=> 3-Ketopimeloyl-[acp] methyl ester + CO2 + Acyl-carrier protein (R10119, EC 2.3.1.179, 2.3.1.41). Catalysed by 3-oxoacyl-[acyl-carrier-protein] synthase I: DEW08_08435; 3-oxoacyl-[acyl-carrier-protein] synthase II: fabF.
7. 3-Ketopimeloyl-[acp] methyl ester => 3-Hydroxypimeloyl-[acp] methyl ester. 3-Ketopimeloyl-[acp] methyl ester + NADPH + H+ <=> 3-Hydroxypimeloyl-[acp] methyl ester + NADP+ (R10120, EC 1.1.1.100). Catalysed by 3-oxoacyl-[acyl-carrier protein] reductase: DEW08_00615, DEW08_04315, DEW08_08445, DEW08_12345, DEW08_13775, DEW08_23230, DEW08_25405, DEW08_26325, DEW08_29960.
8. 3-Hydroxypimeloyl-[acp] methyl ester => Enoylpimeloyl-[acp] methyl ester. 3-Hydroxypimeloyl-[acp] methyl ester <=> Enoylpimeloyl-[acp] methyl ester + H2O (R10121, EC 4.2.1.59). Catalysed by 3-hydroxyacyl-[acyl-carrier-protein] dehydratase: fabZ.
9. Enoylpimeloyl-[acp] methyl ester => Pimeloyl-[acyl-carrier protein] methyl ester. Enoylpimeloyl-[acp] methyl ester + NADPH + H+ <=> Pimeloyl-[acyl-carrier protein] methyl ester + NADP+ (R10122, EC 1.3.1.10). Catalysed by enoyl-[acyl-carrier protein] reductase I: DEW08_05195, DEW08_11865.
10. Pimeloyl-[acyl-carrier protein] methyl ester => Pimeloyl-[acyl-carrier protein]. Reaction R09725. No gene is listed for this step.

Reaction sequence 14:
1. L-Glutamine => Carbamoyl phosphate. 2 ATP + L-Glutamine + HCO3- + H2O <=> 2 ADP + Orthophosphate + L-Glutamate + Carbamoyl phosphate (R00575, EC 6.3.5.5). Catalysed by carbamoyl-phosphate synthase large subunit: DEW08_16260.
2. Carbamoyl phosphate => N-Carbamoyl-L-aspartate. Carbamoyl phosphate + L-Aspartate <=> Orthophosphate + N-Carbamoyl-L-aspartate (R01397, EC 2.1.3.2). Catalysed by aspartate carbamoyltransferase catalytic subunit: pyrB (DEW08_14415).
3. N-Carbamoyl-L-aspartate => (S)-Dihydroorotate. (S)-Dihydroorotate + H2O <=> N-Carbamoyl-L-aspartate (R01993, EC 3.5.2.3). Catalysed by dihydroorotase: DEW08_10780, DEW08_14420.
4. (S)-Dihydroorotate => Orotate. (S)-Dihydroorotate + Quinone <=> Orotate + Hydroquinone (R01868, EC 1.3.5.2). Catalysed by dihydroorotate dehydrogenase: DEW08_16725.
5. Orotate + 5-Phospho-alpha-D-ribose 1-diphosphate => Orotidine 5'-phosphate. Orotidine 5'-phosphate + Diphosphate <=> Orotate + 5-Phospho-alpha-D-ribose 1-diphosphate (R01870, EC 2.4.2.10). Catalysed by orotate phosphoribosyltransferase: DEW08_10890, DEW08_17530.
6. Orotidine 5'-phosphate => UMP. Orotidine 5'-phosphate <=> UMP + CO2 (R00965, EC 4.1.1.23). Catalysed by orotidine-5'-phosphate decarboxylase: DEW08_08600.

Reaction sequence 15 (genes listed for only part of it):
1. Chorismate <=> 4-Hydroxybenzoate. Reaction R01302. No gene is listed for this step.
2. 4-Hydroxybenzoate + all-trans-Polyprenyl diphosphate => 4-Hydroxy-3-polyprenylbenzoate. Reaction R05000. No gene is listed for this step.
3. 4-Hydroxy-3-polyprenylbenzoate => 2-Polyprenylphenol. 2-Polyprenylphenol + CO2 <=> 4-Hydroxy-3-polyprenylbenzoate (R04985, EC 4.1.1.98). Catalysed by 4-hydroxy-3-polyprenylbenzoate decarboxylase: DEW08_10025; flavin prenyltransferase: DEW08_13485.
4. 2-Polyprenylphenol => 2-Polyprenyl-6-hydroxyphenol. 2-Polyprenylphenol + Prephenate + Acceptor <=> 2-Polyprenyl-6-hydroxyphenol + Phenylpyruvate + CO2 + Reduced acceptor (R13439, EC 1.97.1.15). Catalysed by 2-(all-trans-polyprenyl)phenol 6-hydroxylase (prephenate) UbiU: DEW08_21475; 2-(all-trans-polyprenyl)phenol 6-hydroxylase (prephenate) UbiV: DEW08_21480.
5. 2-Polyprenyl-6-hydroxyphenol => 2-Polyprenyl-6-methoxyphenol. 2-Polyprenyl-6-hydroxyphenol + S-Adenosyl-L-methionine <=> 2-Polyprenyl-6-methoxyphenol + S-Adenosyl-L-homocysteine (R08769, EC 2.1.1.222). Catalysed by 2-polyprenyl-6-hydroxyphenyl methylase / 3-demethylubiquinone-9 3-methyltransferase: DEW08_08055.
6. 2-Polyprenyl-6-methoxyphenol => 2-Methoxy-6-all-trans-polyprenyl-1,4-benzoquinol. 2-Polyprenyl-6-methoxyphenol + Prephenate + Acceptor <=> 2-Methoxy-6-all-trans-polyprenyl-1,4-benzoquinol + Phenylpyruvate + CO2 + Reduced acceptor (R13440, EC 1.97.1.15). Catalysed by 2-(all-trans-polyprenyl)phenol 6-hydroxylase (prephenate) UbiU: DEW08_21475; 2-(all-trans-polyprenyl)phenol 6-hydroxylase (prephenate) UbiV: DEW08_21480.
7. 2-Methoxy-6-all-trans-polyprenyl-1,4-benzoquinol => 5-Methoxy-2-methyl-3-(all-trans-polyprenyl)benzene-1,4-diol. S-Adenosyl-L-methionine + 2-Methoxy-6-all-trans-polyprenyl-1,4-benzoquinol <=> S-Adenosyl-L-homocysteine + 5-Methoxy-2-methyl-3-(all-trans-polyprenyl)benzene-1,4-diol (R09737, EC 2.1.1.201). Catalysed by demethylmenaquinone methyltransferase / 2-methoxy-6-polyprenyl-1,4-benzoquinol methylase: ubiE (DEW08_06090).
8. 5-Methoxy-2-methyl-3-(all-trans-polyprenyl)benzene-1,4-diol => 3-Demethylubiquinol. 5-Methoxy-2-methyl-3-(all-trans-polyprenyl)benzene-1,4-diol + Prephenate + Acceptor <=> 3-Demethylubiquinol + Phenylpyruvate + CO2 + Reduced acceptor (R13441, EC 1.97.1.15). Catalysed by 2-(all-trans-polyprenyl)phenol 6-hydroxylase (prephenate) UbiU: DEW08_21475; 2-(all-trans-polyprenyl)phenol 6-hydroxylase (prephenate) UbiV: DEW08_21480.
9. 3-Demethylubiquinol => Ubiquinol. S-Adenosyl-L-methionine + 3-Demethylubiquinol <=> S-Adenosyl-L-homocysteine + Ubiquinol (R12657, EC 2.1.1.64). Catalysed by 2-polyprenyl-6-hydroxyphenyl methylase / 3-demethylubiquinone-9 3-methyltransferase: DEW08_08055.

Reaction sequence 16 (genes listed for only part of it):
1. L-Aspartate => Iminoaspartate. Reaction R00481 or R07410 or R07407. No gene is listed for this step.
2. Iminoaspartate => Quinolinate. Quinolinate + 2 H2O + Orthophosphate <=> Iminoaspartate + Glycerone phosphate (R04292, EC 2.5.1.72). Catalysed by quinolinate synthase: DEW08_00645.
3. Quinolinate => Nicotinate D-ribonucleotide. Nicotinate D-ribonucleotide + Diphosphate + CO2 <=> Quinolinate + 5-Phospho-alpha-D-ribose 1-diphosphate (R03348, EC 2.4.2.19). Catalysed by nicotinate-nucleotide pyrophosphorylase (carboxylating): DEW08_00655.
4. Nicotinate D-ribonucleotide => Deamino-NAD+. ATP + Nicotinate D-ribonucleotide <=> Diphosphate + Deamino-NAD+ (R03005, EC 2.7.7.18). Catalysed by nicotinate-nucleotide adenylyltransferase: DEW08_15290.
5. Deamino-NAD+ => NAD+. ATP + Deamino-NAD+ + Ammonia <=> AMP + Diphosphate + NAD+ (R00189, EC 6.3.1.5). Catalysed by NAD+ synthase: DEW08_15170, nadE (DEW08_22640). Alternatively: ATP + Deamino-NAD+ + L-Glutamine + H2O <=> AMP + Diphosphate + NAD+ + L-Glutamate (R00257, EC 6.3.5.1). Catalysed by NAD+ synthase (glutamine-hydrolysing): DEW08_29260.

Reaction sequence 17 (genes listed for only part of it):
1. D-Erythrose 4-phosphate <=> 4-Phospho-D-erythronate. Reaction R01825. No gene is listed for this step.
2. 4-Phospho-D-erythronate <=> 2-Oxo-3-hydroxy-4-phosphobutanoate. Reaction R04210. No gene is listed for this step.
3. 2-Oxo-3-hydroxy-4-phosphobutanoate <=> O-Phospho-4-hydroxy-L-threonine. O-Phospho-4-hydroxy-L-threonine + 2-Oxoglutarate <=> 2-Oxo-3-hydroxy-4-phosphobutanoate + L-Glutamate (R05085, EC 2.6.1.52). Catalysed by phosphoserine aminotransferase: DEW08_23855.
4. O-Phospho-4-hydroxy-L-threonine => 2-Amino-3-oxo-4-phosphonooxybutyrate. O-Phospho-4-hydroxy-L-threonine + NAD+ <=> 2-Amino-3-oxo-4-phosphonooxybutyrate + NADH + H+ (R05681, EC 1.1.1.262). Catalysed by 4-hydroxythreonine-4-phosphate dehydrogenase: DEW08_23660.
5. 2-Amino-3-oxo-4-phosphonooxybutyrate => 3-Amino-2-oxopropyl phosphate. 2-Amino-3-oxo-4-phosphonooxybutyrate <=> 3-Amino-2-oxopropyl phosphate + CO2 (R07406, EC 1.1.1.262). Catalysed by 4-hydroxythreonine-4-phosphate dehydrogenase: DEW08_23660.
6. 3-Amino-2-oxopropyl phosphate => Pyridoxine phosphate. 3-Amino-2-oxopropyl phosphate + 1-Deoxy-D-xylulose 5-phosphate <=> Pyridoxine phosphate + Orthophosphate + 2 H2O (R05838, EC 2.6.99.2). Catalysed by pyridoxine 5-phosphate synthase: DEW08_23690.
7. Pyridoxine phosphate => Pyridoxal phosphate. Pyridoxine phosphate + Oxygen <=> Hydrogen peroxide + Pyridoxal phosphate (R00278, EC 1.4.3.5). Catalysed by pyridoxamine 5'-phosphate oxidase: pdxH (DEW08_05175).

Reaction sequence 18 (genes listed for only part of it):
1. Sulfur-carrier protein => Adenylyl-[sulfur-carrier protein]. Reaction R07459. No gene is listed for this step.
2. Adenylyl-[sulfur-carrier protein] => Thiocarboxy-[sulfur-carrier protein]. Reaction R07461. No gene is listed for this step.
3. New starting compound: Glycine => Iminoglycine. Glycine + Oxygen <=> Iminoglycine + Hydrogen peroxide (R07463, EC 1.4.3.19). Catalysed by glycine oxidase: thiO (DEW08_09320).
4. 1-Deoxy-D-xylulose 5-phosphate + Iminoglycine + Thiocarboxy-[sulfur-carrier protein] => 2-[(2R,5Z)-2-Carboxy-4-methylthiazol-5(2H)-ylidene]ethyl phosphate. 1-Deoxy-D-xylulose 5-phosphate + Iminoglycine + Thiocarboxy-[sulfur-carrier protein] <=> 2-[(2R,5Z)-2-Carboxy-4-methylthiazol-5(2H)-ylidene]ethyl phosphate + Sulfur-carrier protein + 2 H2O (R10247, EC 2.8.1.10). Catalysed by thiazole synthase: thiG (DEW08_09310).
5. 2-[(2R,5Z)-2-Carboxy-4-methylthiazol-5(2H)-ylidene]ethyl phosphate => 2-(2-Carboxy-4-methylthiazol-5-yl)ethyl phosphate. Reaction R09977. No gene is listed for this step.
6. New starting compound: Aminoimidazole ribotide => 4-Amino-2-methyl-5-(phosphooxymethyl)pyrimidine. Reaction R03472. No gene is listed for this step.
7. 4-Amino-2-methyl-5-(phosphooxymethyl)pyrimidine => 4-Amino-5-hydroxymethyl-2-methylpyrimidine diphosphate. ATP + 4-Amino-2-methyl-5-(phosphooxymethyl)pyrimidine <=> ADP + 4-Amino-5-hydroxymethyl-2-methylpyrimidine diphosphate (R04509, EC 2.7.4.7). Catalysed by hydroxymethylpyrimidine/phosphomethylpyrimidine kinase: thiD (DEW08_23810).
8. 4-Amino-5-hydroxymethyl-2-methylpyrimidine diphosphate + 2-(2-Carboxy-4-methylthiazol-5-yl)ethyl phosphate => Thiamin monophosphate. 4-Amino-5-hydroxymethyl-2-methylpyrimidine diphosphate + 2-(2-Carboxy-4-methylthiazol-5-yl)ethyl phosphate <=> Thiamin monophosphate + Diphosphate + CO2 (R10712, EC 2.5.1.3). Catalysed by thiamine-phosphate pyrophosphorylase: DEW08_02980, thiE (DEW08_04605).
9. Thiamin monophosphate => Thiamin diphosphate. ATP + Thiamin monophosphate <=> ADP + Thiamin diphosphate (R00617, EC 2.7.4.16). Catalysed by thiamine-monophosphate kinase: thiL (DEW08_12030).

Reaction sequence 19 (genes listed for only part of it):
1. Tetrahydrofolate => 5,10-Methylenetetrahydrofolate. 5,10-Methylenetetrahydrofolate + Glycine + H2O <=> Tetrahydrofolate + L-Serine (R00945, EC 2.1.2.1). Catalysed by glycine hydroxymethyltransferase: glyA (DEW08_15770).
2. 5,10-Methylenetetrahydrofolate <=> 5,10-Methenyltetrahydrofolate. 5,10-Methylenetetrahydrofolate + NADP+ <=> 5,10-Methenyltetrahydrofolate + NADPH (R01220, EC 1.5.1.5). Catalysed by methylenetetrahydrofolate dehydrogenase (NADP+) / methenyltetrahydrofolate cyclohydrolase: DEW08_17715.
3. 5,10-Methenyltetrahydrofolate <=> 10-Formyltetrahydrofolate. 5,10-Methenyltetrahydrofolate + H2O <=> 10-Formyltetrahydrofolate + H+ (R01655, EC 3.5.4.9). Catalysed by methylenetetrahydrofolate dehydrogenase (NADP+) / methenyltetrahydrofolate cyclohydrolase: DEW08_17715.
4. 10-Formyltetrahydrofolate => Tetrahydrofolate. Reaction R00943. No gene is listed for this step.

Reaction sequence 20 (genes listed for only part of it):
1. L-Valine <=> 3-Methyl-2-oxobutanoic acid. L-Valine + 2-Oxoglutarate <=> 3-Methyl-2-oxobutanoic acid + L-Glutamate (R01214, EC 2.6.1.42). Catalysed by branched-chain amino acid aminotransferase: DEW08_16400.
2. 3-Methyl-2-oxobutanoic acid => 2-Dehydropantoate. 5,10-Methylenetetrahydrofolate + 3-Methyl-2-oxobutanoic acid + H2O <=> Tetrahydrofolate + 2-Dehydropantoate (R01226, EC 2.1.2.11). Catalysed by 3-methyl-2-oxobutanoate hydroxymethyltransferase: panB (DEW08_12525).
3. 2-Dehydropantoate => (R)-Pantoate. Reaction R02472. No gene is listed for this step.
4. New starting compound: L-Aspartate => beta-Alanine. Reaction R00489. No gene is listed for this step.
5. (R)-Pantoate + beta-Alanine => Pantothenate. ATP + (R)-Pantoate + beta-Alanine <=> AMP + Diphosphate + Pantothenate (R02473, EC 6.3.2.1). Catalysed by pantoate--beta-alanine ligase: DEW08_03175.

Further reactions:
  Demethylmenaquinol => Menaquinol. Demethylmenaquinol + S-Adenosyl-L-methionine <=> Menaquinol + S-Adenosyl-L-homocysteine (R09736, EC 2.1.1.163). Catalysed by demethylmenaquinone methyltransferase / 2-methoxy-6-polyprenyl-1,4-benzoquinol methylase: ubiE.
  2-Polyprenyl-6-methoxyphenol => 2-Methoxy-6-all-trans-polyprenyl-1,4-benzoquinol. 2-Polyprenyl-6-methoxyphenol + Oxygen <=> 2-Methoxy-6-all-trans-polyprenyl-1,4-benzoquinol + H2O (R12658, EC 1.14.13.-). Catalysed by 2-octaprenyl-6-methoxyphenol hydroxylase: DEW08_07275.
  Coproporphyrin III => Fe-coproporphyrin III. Fe-coproporphyrin III + 2 H+ <=> Coproporphyrin III + Fe2+ (R11329, EC 4.99.1.9). Catalysed by protoporphyrin/coproporphyrin ferrochelatase: hemH.
  D-Mannose 1-phosphate => GDP-mannose. GTP + D-Mannose 1-phosphate <=> Diphosphate + GDP-mannose (R00885, EC 2.7.7.13). Catalysed by mannose-1-phosphate guanylyltransferase: DEW08_04370.
  GDP-mannose <=> GDP-L-galactose (R00889, EC 5.1.3.18). Catalysed by GDP-D-mannose 3', 5'-epimerase: DEW08_20665.
  Glycine => 5-Aminolevulinate. Succinyl-CoA + Glycine <=> 5-Aminolevulinate + CoA + CO2 (R00830, EC 2.3.1.37). Catalysed by 5-aminolevulinate synthase: hemA (DEW08_09025).
  D-Glucose 1-phosphate => UDP-glucose. UTP + D-Glucose 1-phosphate <=> Diphosphate + UDP-glucose (R00289, EC 2.7.7.9). Catalysed by UTP--glucose-1-phosphate uridylyltransferase: galU (DEW08_02900).
  UDP-glucose => UDP-glucuronate. UDP-glucose + H2O + 2 NAD+ <=> UDP-glucuronate + 2 NADH + 2 H+ (R00286, EC 1.1.1.22). Catalysed by UDPglucose 6-dehydrogenase: DEW08_02905, DEW08_30160.
  L-Gulonate => L-Gulono-1,4-lactone. L-Gulono-1,4-lactone + H2O <=> L-Gulonate (R02933, EC 3.1.1.17). Catalysed by gluconolactonase: DEW08_22040.
  Thiamin monophosphate => Thiamine. Thiamin monophosphate + H2O <=> Thiamine + Orthophosphate (R02135, EC 3.1.3.1). Catalysed by alkaline phosphatase: DEW08_19865, DEW08_19875.
  3-Aminopropanal => beta-Alanine. 3-Aminopropanal + NAD+ + H2O <=> beta-Alanine + NADH + H+ (R00904, EC 1.2.1.3). Catalysed by aldehyde dehydrogenase (NAD+): DEW08_02340, DEW08_23235.
  Siroheme => 12,18-Didecarboxysiroheme. Siroheme <=> 12,18-Didecarboxysiroheme + 2 CO2 (R12000, EC 4.1.1.111). Catalysed by siroheme decarboxylase: DEW08_19045, DEW08_19050, DEW08_19055, DEW08_19060.
  Phylloquinone => Phylloquinol. Phylloquinone + NADH + H+ <=> Phylloquinol + NAD+ (R03816, EC 1.6.5.2). Catalysed by NAD(P)H dehydrogenase (quinone): DEW08_03885, DEW08_23365; NAD(P)H dehydrogenase (quinone): DEW08_01000, DEW08_03220, DEW08_20910; NAD(P)H dehydrogenase (quinone): DEW08_23625.
  Heme => Heme O. Heme + H2O + trans,trans-Farnesyl diphosphate <=> Heme O + Diphosphate (R07411, EC 2.5.1.141). Catalysed by heme o synthase: DEW08_04945.
  GTP => 7,8-Dihydroneopterin 3'-triphosphate. GTP + H2O <=> 7,8-Dihydroneopterin 3'-triphosphate + Formate (R00424, EC 3.5.4.16). Catalysed by GTP cyclohydrolase IA: folE.
  4-Methyl-5-(2-phosphooxyethyl)thiazole + 4-Amino-5-hydroxymethyl-2-methylpyrimidine diphosphate => Thiamin monophosphate. 4-Amino-5-hydroxymethyl-2-methylpyrimidine diphosphate + 4-Methyl-5-(2-phosphooxyethyl)thiazole <=> Diphosphate + Thiamin monophosphate (R03223, EC 2.5.1.3). Catalysed by thiamine-phosphate pyrophosphorylase: DEW08_02980, thiE.
  Menaquinone => Menaquinol. Menaquinone + H+ + NADH <=> Menaquinol + NAD+ (R02964, EC 1.6.5.2). Catalysed by NAD(P)H dehydrogenase (quinone): DEW08_03885, DEW08_23365; NAD(P)H dehydrogenase (quinone): DEW08_01000, DEW08_03220, DEW08_20910; NAD(P)H dehydrogenase (quinone): DEW08_23625.
  NAD+ => NADP+. ATP + NAD+ <=> ADP + NADP+ (R00104, EC 2.7.1.23). Catalysed by NAD+ kinase: DEW08_09565.
  Dihydrofolate <=> Folate. Dihydrofolate + NAD+ <=> Folate + NADH + H+ (R02235, EC 1.5.1.3). Catalysed by dihydrofolate reductase: DEW08_07390.
  Folate => Tetrahydrofolate. Tetrahydrofolate + 2 NAD+ <=> Folate + 2 NADH + 2 H+ (R00937, EC 1.5.1.3). Catalysed by dihydrofolate reductase: DEW08_07390.
  Tetrahydrofolate <=> THF-L-glutamate. ATP + Tetrahydrofolate + L-Glutamate <=> ADP + Orthophosphate + THF-L-glutamate (R00942, EC 6.3.2.17). Catalysed by dihydrofolate synthase / folylpolyglutamate synthase: DEW08_07915.
  Folate => Tetrahydrofolate. Tetrahydrofolate + 2 NADP+ <=> Folate + 2 NADPH + 2 H+ (R00940, EC 1.5.1.3). Catalysed by dihydrofolate reductase: DEW08_07390.
  Dihydrofolate <=> Folate. Dihydrofolate + NADP+ <=> Folate + NADPH + H+ (R02236, EC 1.5.1.3). Catalysed by dihydrofolate reductase: DEW08_07390.
  UDP-glucuronate <=> UDP-D-galacturonate (R01385, EC 5.1.3.6). Catalysed by UDP-glucuronate 4-epimerase: DEW08_11730.
  Thiamine => 5-(2-Hydroxyethyl)-4-methylthiazole + 4-Amino-5-hydroxymethyl-2-methylpyrimidine. Thiamine + H2O <=> 4-Amino-5-hydroxymethyl-2-methylpyrimidine + 5-(2-Hydroxyethyl)-4-methylthiazole + H+ (R02133, EC 3.5.99.2). Catalysed by thiaminase (transcriptional activator TenA): tenA (DEW08_27585).
  4-Amino-5-hydroxymethyl-2-methylpyrimidine => 4-Amino-2-methyl-5-(phosphooxymethyl)pyrimidine. ATP + 4-Amino-5-hydroxymethyl-2-methylpyrimidine <=> ADP + 4-Amino-2-methyl-5-(phosphooxymethyl)pyrimidine (R03471, EC 2.7.1.49). Catalysed by hydroxymethylpyrimidine/phosphomethylpyrimidine kinase: thiD.
  Enzyme N6-(dihydrolipoyl)lysine <=> Enzyme N6-(lipoyl)lysine. Enzyme N6-(dihydrolipoyl)lysine + NAD+ <=> Enzyme N6-(lipoyl)lysine + NADH + H+ (R07618, EC 1.8.1.4). Catalysed by dihydrolipoyl dehydrogenase: lpdA (DEW08_13180), DEW08_15530.
  Pyridoxal <=> Pyridoxal phosphate. ATP + Pyridoxal <=> ADP + Pyridoxal phosphate (R00174, EC 2.7.1.35). Catalysed by pyridoxine kinase: DEW08_16550.
  Nicotinate => Nicotinate D-ribonucleotide. Nicotinate D-ribonucleotide + Diphosphate + ADP + Orthophosphate <=> Nicotinate + 5-Phospho-alpha-D-ribose 1-diphosphate + ATP + H2O + H+ (R01724, EC 6.3.4.21). Catalysed by nicotinate phosphoribosyltransferase: DEW08_05115.
  Cob(I)alamin => Cobamide coenzyme. ATP + Cob(I)alamin <=> Triphosphate + Cobamide coenzyme (R01492, EC 2.5.1.17). Catalysed by cob(I)alamin adenosyltransferase: DEW08_23350; cob(I)alamin adenosyltransferase: cobO.
  Pyridoxine <=> Pyridoxine phosphate. ATP + Pyridoxine <=> ADP + Pyridoxine phosphate (R01909, EC 2.7.1.35). Catalysed by pyridoxine kinase: DEW08_16550.
  3-(4-Hydroxyphenyl)pyruvate => Homogentisate. 3-(4-Hydroxyphenyl)pyruvate + Oxygen <=> Homogentisate + CO2 (R02521, EC 1.13.11.27). Catalysed by 4-hydroxyphenylpyruvate dioxygenase: hppD (DEW08_19700).
  L-Cysteine => [Enzyme]-S-sulfanylcysteine. [Enzyme]-cysteine + L-Cysteine <=> [Enzyme]-S-sulfanylcysteine + L-Alanine (R07460, EC 2.8.1.7). Catalysed by cysteine desulfurase: DEW08_09910, DEW08_11495, nifS (DEW08_14850).
  Reduced FMN => Dimethylbenzimidazole. Reduced FMN + Oxygen <=> Dimethylbenzimidazole + D-Erythrose 4-phosphate + H2O (R09083, EC 1.13.11.79). Catalysed by 5,6-dimethylbenzimidazole synthase: bluB (DEW08_00500).
  7,8-Dihydrobiopterin => Tetrahydrobiopterin. Tetrahydrobiopterin + NADP+ <=> 7,8-Dihydrobiopterin + NADPH + H+ (R11765, EC 1.5.1.3). Catalysed by dihydrofolate reductase: DEW08_07390.
  THF-polyglutamate <=> THF-polyglutamate. ATP + THF-polyglutamate(n) + L-Glutamate <=> ADP + Orthophosphate + THF-polyglutamate(n+1) (R04241, EC 6.3.2.17). Catalysed by dihydrofolate synthase / folylpolyglutamate synthase: DEW08_07915.

Other genes on the map:
  DEW08_21470: hypothetical protein [K24843]

This pathway is Biosynthesis of cofactors - Azospirillum thermophilum.
KEGG pathway azz01240

Modules complete in this genome:
  Tetrahydrofolate biosynthesis, GTP => THF (M00126)
  Adenine ribonucleotide biosynthesis, IMP => ADP,ATP (M00049)
  Pyrimidine ribonucleotide biosynthesis, UMP => UDP/UTP,CDP/CTP (M00052)
  Glutathione biosynthesis, glutamate => glutathione (M00118)
  Coenzyme A biosynthesis, pantothenate => CoA (M00120)
  Cobalamin biosynthesis, cobyrinate a,c-diamide => cobalamin (M00122)
  Lipoic acid biosynthesis, plants and bacteria, octanoyl-ACP => dihydrolipoyl-E2/H (M00881)
  Molybdenum cofactor biosynthesis, GTP => molybdenum cofactor (M00880)
